# De Novo Triacylglycerol Biosynthesis TG(14:0/20:5(5Z,8Z,11Z,14Z,17Z)/22:6(4Z,7Z,10Z,13Z,16Z,19Z)) (SMP0016868, PW017743)

Organism: Homo sapiens
Category: Metabolic

## Summary
A triglyceride (TG, triacylglycerol, TAG, or triacylglyceride) is an ester derived from glycerol and three fatty acids. Triglycerides are the main constituents of body fat in humans and other animals, as well as vegetable fat. They are also present in the blood to enable the bidirectional transference of adipose fat and blood glucose from the liver, and are a major component of human skin oils. (Wikipedia) De novo biosynthesis of triglycerides is also known as the phosphatidic acid pathway, and it is mainly associated with the liver and adipose tissue. All membrane-localized enzymes are coloured dark green in the image. First, dihydroxyacetone phosphate (or glycerone phosphate) from glycolysis is used by the cytosolic enzyme glycerol-3-phosphate dehydrogenase [NAD(+)] to synthesize sn-glycerol 3-phosphate. Second, the mitochondrial outer membrane enzyme glycerol-3-phosphate acyltransferase esterifies an acyl-group to the sn-1 position of sn-glycerol 3-phosphate to form 1-acyl-sn-glycerol 3-phosphate (lysophosphatidic acid or LPA). The next three steps are localized to the endoplasmic reticulum membrane. The enzyme 1-acyl-sn-glycerol-3-phosphate acyltransferase converts LPA into phosphatidic acid (1,2-diacyl-sn-glycerol 3-phosphate) by esterifying an acyl-group to the sn-2 position of the glycerol backbone. Next, magnesium-dependent phosphatidate phosphatase catalyzes the conversion of phosphatidic acid into diacylglycerol. Last, the enzyme diacylglycerol O-acyltransferase synthesizes triacylglycerol from diacylglycerol and a fatty acyl-CoA.

## Reactions and transport
1. NADH + Dihydroxyacetone phosphate + Hydrogen Ion => NAD + Glycerol 3-phosphate; catalysed by Glycerol-3-phosphate dehydrogenase [NAD(+)], cytoplasmic (GPD1)
2. Tetradecanoyl-CoA + Glycerol 3-phosphate => Coenzyme A + LPA(14:0/0:0); catalysed by Glycerol-3-phosphate acyltransferase 1, mitochondrial (GPAM)
3. Eicosapentaenoyl-CoA + LPA(14:0/0:0) => Coenzyme A + PA(14:0/20:5(5Z,8Z,11Z,14Z,17Z)); catalysed by 1-acyl-sn-glycerol-3-phosphate acyltransferase alpha (AGPAT1)
4. Water + PA(14:0/20:5(5Z,8Z,11Z,14Z,17Z)) => DG(14:0/20:5(5Z,8Z,11Z,14Z,17Z)/0:0) + Phosphate; catalysed by Phosphatidate phosphatase LPIN1 (LPIN1)
5. Docosahexaenoyl-CoA + DG(14:0/20:5(5Z,8Z,11Z,14Z,17Z)/0:0) => Coenzyme A + TG(14:0/20:5(5Z,8Z,11Z,14Z,17Z)/22:6(4Z,7Z,10Z,13Z,16Z,19Z)); catalysed by Diacylglycerol O-acyltransferase 1 (DGAT1)

## Linked pathways
Glycolysis via Dihydroxyacetone phosphate

## Proteins
Glycerol-3-phosphate acyltransferase 1, mitochondrial (GPAM, Q9HCL2); Glycerol-3-phosphate dehydrogenase [NAD(+)], cytoplasmic (GPD1, P21695); 1-acyl-sn-glycerol-3-phosphate acyltransferase alpha (AGPAT1, Q99943); Diacylglycerol O-acyltransferase 1 (DGAT1, O75907); Phosphatidate phosphatase LPIN1 (LPIN1, Q14693)

## Metabolites
Coenzyme A; DG(14:0/20:5(5Z,8Z,11Z,14Z,17Z)/0:0); Dihydroxyacetone phosphate; Docosahexaenoyl-CoA; Eicosapentaenoyl-CoA; Glycerol 3-phosphate; Hydrogen Ion; LPA(14:0/0:0); NAD; NADH; PA(14:0/20:5(5Z,8Z,11Z,14Z,17Z)); Phosphate; TG(14:0/20:5(5Z,8Z,11Z,14Z,17Z)/22:6(4Z,7Z,10Z,13Z,16Z,19Z)); Tetradecanoyl-CoA; Water

## References
PMID 18238778, PMID 21873652, PMID 16214399, PMID 8944226, PMID 24549054, PMID 7772607, PMID 14702039, PMID 17974005